AGORA 1.03 Stenotrophomonas maltophilia D457: Others
Organism: Stenotrophomonas maltophilia D457
4 reactions and 11 genes.

- Malonate + proton -> acetate + carbon dioxide in the cytosol. Malonate decarboxylase, encoded by g.25005.CDS.1110 and g.25005.CDS.1197 and g.25005.CDS.1309 and g.25005.CDS.1073 and g.25005.CDS.1841 and g.25005.CDS.1454 and g.25005.CDS.1342.
- Oxalureate + hydrogenphosphate -> Carbamoyl phosphate + Oxamate in the cytosol. oxamate transcarbamoylase (EC 2.1.3.5), encoded by g.25005.CDS.2680.
- Nicotinamide adenine dinucleotide phosphate + Protein dithiol <-> proton + Nicotinamide adenine dinucleotide phosphate - reduced + Protein disulfide in the cytosol. NADPH protein-disulfide oxidoreductase, encoded by g.25005.CDS.3736.
- Water + Peptide-L-methionine + Oxidized thioredoxin <-> Peptide-L-methionine (R)-S-oxide + Reduced thioredoxin in the cytosol. Peptide-methionine thioredoxin-disulfide S-oxidoreductase, encoded by g.25005.CDS.402 or g.25005.CDS.178.